Citric acid cycle in Pseudoflavonifractor capillosus strain ATCC 29799
Subsystem of AGORA2 Pseudoflavonifractor capillosus strain ATCC 29799, a genome-scale metabolic model of Pseudoflavonifractor capillosus strain ATCC 29799, version 2.01. It holds 12 reactions and 6 genes.
Reactions are grouped by the subsystem they have in other AGORA2 strains.

- Isocitrate + Nicotinamide adenine dinucleotide phosphate => 2-Oxoglutarate + Carbon dioxide + Nicotinamide adenine dinucleotide phosphate - reduced in the cytoplasm. Isocitrate Dehydrogenase (NADP) (EC 1.1.1.42), encoded by 411467.6.36_7.peg.
- Citrate + Coenzyme A + proton <=> Acetyl-CoA + Water + Oxaloacetate in the cytoplasm. Oxaloacetate synthase, reversible (EC 2.3.3.1, 2.3.3.3, 4.1.3.7), encoded by 411467.6.2370.peg or 411467.6.3330.peg.
- L-malate + Nicotinamide adenine dinucleotide <=> proton + Nicotinamide adenine dinucleotide - reduced + Oxaloacetate in the cytoplasm. Malate Dehydrogenase (EC 1.1.1.299, 1.1.1.37), no gene assigned.
- ATP + Oxaloacetate <=> ADP + Carbon dioxide + Phosphoenolpyruvate in the cytoplasm. phosphoenolpyruvate carboxykinase (EC 4.1.1.49), no gene assigned.
- ATP + Bicarbonate + Pyruvate => ADP + proton + Oxaloacetate + hydrogenphosphate in the cytoplasm. pyruvate carboxylase (EC 6.4.1.1), encoded by 411467.6.peg.444.
- Flavin adenine dinucleotide reduced + Ubiquinone-8 <=> Flavin adenine dinucleotide oxidized + Ubiquinol-8 in the cytoplasm. succinate dehyrdogenase (EC 1.3.99.1), no gene assigned.
- Fumarate + Menaquinol 8 => Menaquinone 8 + Succinate in the cytoplasm. fumarate reductase (EC 1.3.99.1), no gene assigned.
- Flavin adenine dinucleotide oxidized + Succinate <=> Flavin adenine dinucleotide reduced + Fumarate in the cytoplasm. succinate dehydrogenase (EC 1.3.5.2), no gene assigned.
- 2-Demethylmenaquinol 8 + Fumarate => 2-Demethylmenaquinone 8 + Succinate in the cytoplasm. fumarate reductase (EC 1.3.99.1), no gene assigned.
- Ubiquinone-8 + Succinate => Fumarate + Ubiquinol-8 in the cytoplasm. succinate dehydrogenase (irreversible) (EC 1.3.5.2), no gene assigned.
- Fumarate + Ubiquinol-8 => Ubiquinone-8 + Succinate in the cytoplasm. fumarate reductase (EC 1.3.99.1), no gene assigned.
- Fumarate + Water <=> L-malate in the cytoplasm. Fumarase (EC 4.2.1.2), encoded by 411467.6.1815.peg or 411467.6.421.peg.